One subsystem of sbicolor_3.1.1_plastid_Thylakoid_Reconstruction_ComplexFix_070224 (samseaver/RNASeq_Enzyme_Abundance), a genome-scale metabolic model of an organism or community that the file does not name: 3 reactions and 8 genes.
The model file names no subsystems; reactions are grouped by the subsystem or pathway that their identifiers have in BiGG, VMH, KEGG or MetaCyc, so a group may be only a fragment of its pathway.

1. CYP79B1, EC 1.14.13.125
   L-Tryptophan + NADPH + O2 -> N2-hydroxy-L-tryptophan + H2O + NADP  (d0)
   Genes: Sobic.005G158200 or Sobic.010G172200 or Sobic.001G187600 or Sobic.005G157600 or Sobic.001G187500 or Sobic.001G187400 or Sobic.007G090457 or Sobic.001G012300

2. CYP79B1, EC 1.14.13.125
   NADPH + O2 + H+ + N2-hydroxy-L-tryptophan -> N2,N2-dihydroxy-L-tryptophan + H2O + NADP  (d0)
   Genes: Sobic.005G158200 or Sobic.010G172200 or Sobic.001G187600 or Sobic.005G157600 or Sobic.001G187500 or Sobic.001G187400 or Sobic.007G090457 or Sobic.001G012300

3. L-tryptophan,NADPH:oxygen oxidoreductase (N-hydroxylating), EC 1.14.13.125
   H+ + N2,N2-dihydroxy-L-tryptophan -> 3-Indoleacetaldoxime + H2O + CO2  (d0)
   Genes: Sobic.005G158200 or Sobic.010G172200 or Sobic.001G187600 or Sobic.005G157600 or Sobic.001G187500 or Sobic.001G187400 or Sobic.007G090457 or Sobic.001G012300

Subsystem: indole-3-acetate biosynthesis II